Nucleotide Salvage Pathway in Pseudomonas putida KT2440
Subsystem of Pseudomonas putida KT2440 (matthiaskoenig/cy3sbml), a genome-scale metabolic model of Pseudomonas putida KT2440. It holds 60 reactions.
The model file names no subsystems; reactions are grouped by the subsystem or pathway that their identifiers have in BiGG, VMH, KEGG or MetaCyc, so a group may be only a fragment of its pathway.

- ATP + AMP ⇌ 2 ADP in the cytosol. adenylate kinase (EC 2.7.4.3), no gene assigned.
- ATP → Diphosphate + cAMP in the cytosol. adenylate cyclase (EC 4.6.1.1), no gene assigned.
- H2O + AMP → alpha-D-Ribose 5-phosphate + Adenine in the cytosol. AMP nucleosidase (EC 3.2.2.4), no gene assigned.
- 5-Phospho-alpha-D-ribose 1-diphosphate + Adenine → Diphosphate + AMP in the cytosol. adenine phosphoribosyltransferase (EC 2.4.2.7, 2.4.2.8), no gene assigned.
- H2O + P1,P4-Bis(5'-adenosyl) tetraphosphate → 2 H+ + 2 ADP in the cytosol. Ap4A hydrolase (EC 3.6.1.41), no gene assigned.
- H2O + Cytosine + H+ → Uracil + Ammonium in the cytosol. Cytosine deaminase (EC 3.5.4.1), no gene assigned.
- Phosphate + Uridine ⇌ Uracil + alpha-D-Ribose 1-phosphate in the cytosol. pyrimidine-nucleoside phosphorylase (uracil) (EC 2.4.2.2, 2.4.2.3), no gene assigned.
- 5-Phospho-alpha-D-ribose 1-diphosphate + Uracil → Diphosphate + UMP in the cytosol. uracil phosphoribosyltransferase (EC 2.4.2.9), no gene assigned.
- H2O + UMP → Phosphate + Uridine in the cytosol. 5'-nucleotidase (UMP) (EC 3.1.3.5), no gene assigned.
- UMP + ATP ⇌ UDP + ADP in the cytosol. UMP kinase (EC 2.7.4.14, 2.7.4.22, 2.7.4.4), no gene assigned.
- ATP + CMP ⇌ CDP + ADP in the cytosol. cytidylate kinase (CMP) (EC 2.7.4.14, 2.7.4.25), no gene assigned.
- CDP + ATP ⇌ CTP + ADP in the cytosol. nucleoside-diphosphate kinase (ATP:CDP) (EC 2.7.4.6), no gene assigned.
- CDP + Reduced thioredoxin → H2O + dCDP + Oxidized thioredoxin in the cytosol. ribonucleoside-diphosphate reductase (CDP) (EC 1.17.4.1), no gene assigned.
- ATP + dCMP ⇌ dCDP + ADP in the cytosol. cytidylate kinase (dCMP) (EC 2.7.4.13, 2.7.4.14, 2.7.4.25), no gene assigned.
- dCDP + ATP ⇌ dCTP + ADP in the cytosol. nucleoside-diphosphate kinase (ATP:dCDP) (EC 2.7.4.6), no gene assigned.
- H2O + dCTP + H+ → dUTP + Ammonium in the cytosol. dCTP deaminase (EC 3.5.4.13), no gene assigned.
- H2O + dUTP → dUMP + Diphosphate + H+ in the cytosol. dUTP diphosphatase (EC 3.6.1.-, 3.6.1.23, 3.6.1.9), no gene assigned.
- dUMP + 5,10-Methylenetetrahydrofolate → dTMP + 7,8-Dihydrofolate in the cytosol. thymidylate synthase (EC 2.1.1.45), no gene assigned.
- ATP + dTMP ⇌ dTDP + ADP in the cytosol. dTMP kinase (EC 2.7.4.12, 2.7.4.13, 2.7.4.9), no gene assigned.
- dTDP + ATP ⇌ dTTP + ADP in the cytosol. nucleoside-diphosphate kinase (ATP:dTDP) (EC 2.7.4.6), no gene assigned.
- H2O + dTMP → Thymidine + Phosphate in the cytosol. 5'-nucleotidase (dTMP) (EC 3.1.3.35, 3.1.3.5, 3.1.3.89), no gene assigned.
- dUDP + ATP ⇌ dUTP + ADP in the cytosol. nucleoside-diphosphate kinase (ATP:dUDP) (EC 2.7.4.6), no gene assigned.
- dAMP + ATP ⇌ ADP + dADP in the cytosol. deoxyadenylate kinase (EC 2.7.4.11, 2.7.4.13, 2.7.4.3), no gene assigned.
- ATP + dADP ⇌ ADP + dATP in the cytosol. nucleoside-diphosphate kinase (ATP:dADP) (EC 2.7.4.6), no gene assigned.
- dGMP + ATP ⇌ ADP + dGDP in the cytosol. deoxyguanylate kinase (dGMP:ATP) (EC 2.7.4.12, 2.7.4.13, 2.7.4.8), no gene assigned.
- ATP + dGDP ⇌ ADP + dGTP in the cytosol. nucleoside-diphosphate kinase (ATP:dGDP) (EC 2.7.4.6), no gene assigned.
- Guanine + H2O + H+ → Xanthine + Ammonium in the cytosol. guanine deaminase (EC 3.5.4.3), no gene assigned.
- H2O + Xanthine + NAD+ → H+ + Urate + NADH in the cytosol. xanthine dehydrogenase (EC 1.17.1.4), no gene assigned.
- 5-Phospho-alpha-D-ribose 1-diphosphate + Guanine → Diphosphate + GMP in the cytosol. guanine phosphoribosyltransferase (EC 2.4.2.22, 2.4.2.7, 2.4.2.8), no gene assigned.
- GMP + ATP ⇌ ADP + GDP in the cytosol. guanylate kinase (GMP:ATP) (EC 2.7.4.8), no gene assigned.
- H2O + GMP → Phosphate + Guanosine in the cytosol. 5'-nucleotidase (GMP) (EC 3.1.3.5), no gene assigned.
- ATP + GDP ⇌ ADP + GTP in the cytosol. nucleoside-diphosphate kinase (ATP:GDP) (EC 2.7.4.6), no gene assigned.
- UDP + ATP ⇌ UTP + ADP in the cytosol. nucleoside-diphosphate kinase (ATP:UDP) (EC 2.7.4.6), no gene assigned.
- Nicotinate D-ribonucleotide + H+ + ATP ⇌ Diphosphate + Deamino-NAD+ in the cytosol. nicotinate-nucleotide adenylyltransferase (EC 2.7.7.1, 2.7.7.18), no gene assigned.
- H2O + Xanthosine 5'-phosphate → Xanthosine + Phosphate in the cytosol. 5'-nucleotidase (XMP) (EC 3.1.3.5), no gene assigned.
- H2O + Xanthosine → Xanthine + D-Ribose in the cytosol. Xanthosine hydrolase (EC 3.2.2.1), no gene assigned.
- Xanthosine 5'-phosphate + H2O → Xanthosine + Phosphate in the periplasm. 5'-nucleotidase (XMP) (EC 3.1.3.5), no gene assigned.
- H2O + IMP → Phosphate + Inosine in the periplasm. 5'-nucleotidase (IMP) (EC 3.1.3.5, 3.1.3.99), no gene assigned.
- UMP + H2O → Uridine + Phosphate in the periplasm. 5'-nucleotidase (UMP) (EC 3.1.3.5), no gene assigned.
- H2O + dCMP → Phosphate + Deoxycytidine in the cytosol. 5'-nucleotidase (dCMP) (EC 3.1.3.5, 3.1.3.89), no gene assigned.
- H2O + dCMP → Phosphate + Deoxycytidine in the periplasm. 5'-nucleotidase (dCMP) (EC 3.1.3.5, 3.1.3.89), no gene assigned.
- H2O + CMP → Phosphate + Cytidine in the cytosol. 5'-nucleotidase (CMP) (EC 3.1.3.5, 3.1.3.91), no gene assigned.
- H2O + CMP → Phosphate + Cytidine in the periplasm. 5'-nucleotidase (CMP) (EC 3.1.3.5, 3.1.3.91), no gene assigned.
- H2O + dTMP → Thymidine + Phosphate in the periplasm. 5'-nucleotidase (dTMP) (EC 3.1.3.35, 3.1.3.5, 3.1.3.89), no gene assigned.
- H2O + dAMP → Phosphate + Deoxyadenosine in the cytosol. 5'-nucleotidase (dAMP) (EC 3.1.3.5, 3.1.3.89), no gene assigned.
- H2O + H+ + Deoxyadenosine → Deoxyinosine + Ammonium in the cytosol. Deoxyadenosine deaminase (EC 3.5.4.4), no gene assigned.
- H2O + dAMP → Phosphate + Deoxyadenosine in the periplasm. 5'-nucleotidase (dAMP) (EC 3.1.3.5, 3.1.3.89), no gene assigned.
- H2O + AMP → Phosphate + Adenosine in the cytosol. 5'-nucleotidase (AMP) (EC 3.1.3.5), no gene assigned.
- H2O + H+ + Adenosine → Inosine + Ammonium in the cytosol. Adenosine deaminase (EC 3.5.4.4), no gene assigned.
- H2O + Inosine → Hypoxanthine + D-Ribose in the cytosol. Inosine hydrolase (EC 3.2.2.1, 3.2.2.2, 3.2.2.8), no gene assigned.
- H2O + Hypoxanthine + NAD+ → H+ + Xanthine + NADH in the cytosol. hypoxanthine dehydrogenase (EC 1.17.1.4), no gene assigned.
- 5-Phospho-alpha-D-ribose 1-diphosphate + Hypoxanthine → Diphosphate + IMP in the cytosol. hypoxanthine phosphoribosyltransferase (Hypoxanthine) (EC 2.4.2.8), no gene assigned.
- H2O + IMP → Phosphate + Inosine in the cytosol. 5'-nucleotidase (IMP) (EC 3.1.3.5, 3.1.3.99), no gene assigned.
- H2O + AMP → Phosphate + Adenosine in the periplasm. 5'-nucleotidase (AMP) (EC 3.1.3.5), no gene assigned.
- H2O + dGMP → Phosphate + Deoxyguanosine in the cytosol. 5'-nucleotidase (dGMP) (EC 3.1.3.5, 3.1.3.89), no gene assigned.
- dGMP + H2O → Phosphate + Deoxyguanosine in the periplasm. 5'-nucleotidase (dGMP) (EC 3.1.3.5, 3.1.3.89), no gene assigned.
- GMP + H2O → Phosphate + Guanosine in the periplasm. 5'-nucleotidase (GMP) (EC 3.1.3.5), no gene assigned.
- Reduced thioredoxin + ADP → H2O + Oxidized thioredoxin + dADP in the cytosol. ribonucleoside-diphosphate reductase (ADP) (EC 1.17.4.1), no gene assigned.
- Reduced thioredoxin + GDP → H2O + Oxidized thioredoxin + dGDP in the cytosol. ribonucleoside-diphosphate reductase (GDP) (EC 1.17.4.1), no gene assigned.
- UDP + Reduced thioredoxin → H2O + dUDP + Oxidized thioredoxin in the cytosol. ribonucleoside-diphosphate reductase (UDP) (EC 1.17.4.1), no gene assigned.